Amino acid metabolism: Glycine, serine and threonine metabolism in an organism or community that the file does not name
Subsystem of iRJ1321_auto (svooss/iSO1949_N_oceanica-GEM), a genome-scale metabolic model of an organism or community that the file does not name. It holds 35 reactions and 54 genes.

1. aminomethyltransferase, EC 2.1.2.10
   Tetrahydrofolate + S-Aminomethyldihydrolipoylprotein <-> Ammonia + (6R)-5,10-Methylenetetrahydrofolate + Dihydrolipoylprotein  (mitochondrion)
   Genes: Naga_100008g73 or Naga_100043g2 or Naga_100001g201

2. glycine hydroxymethyltransferase, EC 2.1.2.1
   Tetrahydrofolate + L-Serine <-> H2O + Glycine + (6R)-5,10-Methylenetetrahydrofolate  (mitochondrion)
   Genes: Naga_100041g20 or Naga_100039g2 or Naga_100007g45 or Naga_100119g10

3. L-allo-threonine acetaldehyde-lyase (glycine-forming)
   L-Allothreonine <-> Glycine + Acetaldehyde  (mitochondrion)
   Genes: Naga_100023g55 or Naga_100009g106

4. cystathionine beta-synthase, EC 4.2.1.22
   H2O + L-Cystathionine <-> L-Homocysteine + L-Serine  (cytoplasm)
   Genes: Naga_101130g2 or Naga_100014g14

5. homoserine dehydrogenase, EC 1.1.1.3
   NADP+ + L-Homoserine <-> H+ + Reduced nicotinamide adenine dinucleotide phosphate + L-Aspartate 4-semialdehyde  (mitochondrion)
   Genes: Naga_100253g6 or Naga_100025g66 or Naga_100001g91

6. p-cumic alcohol:nad+ oxidoreductase, EC 1.2.1.8
   H2O + NAD+ + Betaine aldehyde <-> 2 H+ + Reduced nicotinamide adenine dinucleotide + Betaine  (chloroplast)
   Genes: Naga_100034g16

7. aspartate kinase, EC 2.7.2.4
   L-Aspartate + Adenosine 5-triphosphate -> Adenosine 5-diphosphate + 4-Phospho-L-aspartate  (chloroplast)
   Genes: Naga_100001g91 or Naga_100004g167

8. aspartate-semialdehyde dehydrogenase, EC 1.2.1.11
   H+ + Reduced nicotinamide adenine dinucleotide phosphate + 4-Phospho-L-aspartate -> Orthophosphate + NADP+ + L-Aspartate 4-semialdehyde  (chloroplast)
   Genes: Naga_100189g5 or Naga_100022g34

9. homoserine dehydrogenase, EC 1.1.1.3
   H+ + Reduced nicotinamide adenine dinucleotide phosphate + L-Aspartate 4-semialdehyde <-> NADP+ + L-Homoserine  (chloroplast)
   Genes: Naga_100253g6 or Naga_100025g66 or Naga_100001g91

10. atp:l-homoserine o-phosphotransferase, EC 2.7.1.39
   Adenosine 5-triphosphate + L-Homoserine -> H+ + Adenosine 5-diphosphate + O-Phospho-L-homoserine  (chloroplast)
   Genes: Naga_100035g25

11. threonine synthase, EC 4.2.3.1
   H2O + O-Phospho-L-homoserine -> Orthophosphate + L-Threonine  (chloroplast)
   Genes: Naga_100657g1 or Naga_100742g1 or Naga_101466g2 or Naga_100967g1 or Naga_100005g33 or Naga_100089g9 or Naga_100024g31 or Naga_100035g25

12. threonine ammonia-lyase, EC 4.3.1.19
   L-Threonine -> H+ + Ammonia + 2-Oxobutanoate  (chloroplast)
   Genes: Naga_100586g1 or Naga_100036g30

13. l-threonine aldolase, EC 4.1.2.5
   L-Threonine -> Glycine + Acetaldehyde  (chloroplast)
   Genes: Naga_100023g55 or Naga_100009g106

14. glycine oxidase, EC 1.4.3.19
   H2O + Oxygen + Glycine -> H+ + Ammonia + Glyoxalate + Hydrogen peroxide  (chloroplast)
   Genes: Naga_100028g21

15. choline dehydrogenase, EC 1.1.99.1
   NAD+ + Choline -> H+ + Reduced nicotinamide adenine dinucleotide + Betaine aldehyde  (cytoplasm)
   Genes: Naga_101331g1 or Naga_100113g3 or Naga_100105g4 or Naga_100225g10 or Naga_100040g2 or Naga_100099g13 or Naga_100004g95

16. phosphoglycerate dehydrogenase, EC 1.1.1.95
   NAD+ + D-Glycerate 3-phosphate -> H+ + Reduced nicotinamide adenine dinucleotide + 3-Phosphonooxypyruvate  (chloroplast)
   Genes: Naga_100201g13 or Naga_100028g10 or Naga_100013g61

17. phosphoserine transaminase, EC 2.6.1.52
   L-Glutamate + 3-Phosphonooxypyruvate <-> 2-Oxoglutarate + O-Phospho-L-serine  (chloroplast)
   Genes: Naga_100028g10 or Naga_100013g61

18. phosphoserine phosphatase, EC 3.1.3.3
   H2O + O-Phospho-L-serine -> Orthophosphate + L-Serine  (chloroplast)
   Genes: Naga_101132g1 or Naga_100494g2

19. serine racemase, EC 5.1.1.18
   L-Serine -> D-Serine  (chloroplast)
   Genes: Naga_100007g34

20. d-serine ammonia-lyase, EC 4.3.1.18
   D-Serine <-> H+ + Ammonia + Pyruvate  (chloroplast)
   Genes: Naga_100007g34

21. l-serine ammonia-lyase, EC 4.3.1.17
   L-Serine -> H+ + Ammonia + Pyruvate  (chloroplast)
   Genes: Naga_100272g2 or Naga_100007g34

22. tryptophan synthase, EC 4.2.1.20
   L-Serine + 1-C-(Indol-3-yl)glycerol 3-phosphate -> H2O + D-Glyceraldehyde 3-phosphate + L-Tryptophan  (chloroplast)
   Genes: Naga_100155g8

23. glycine transaminase, EC 2.6.1.4
   L-Glutamate + Glyoxalate -> 2-Oxoglutarate + Glycine  (mitochondrion)
   Genes: Naga_100020g17

24. alcohol dehydrogenase, EC 1.1.1.1
   NAD+ + Choline -> H+ + Reduced nicotinamide adenine dinucleotide + Betaine aldehyde  (cytoplasm)
   Genes: Naga_101331g1 or Naga_100105g4

25. alcohol dehydrogenase
   NADP+ + Choline -> H+ + Reduced nicotinamide adenine dinucleotide phosphate + Betaine aldehyde  (cytoplasm)
   Genes: Naga_100113g3

26. homoserine dehydrogenase, EC 1.1.1.3
   H+ + Reduced nicotinamide adenine dinucleotide phosphate + L-Aspartate 4-semialdehyde <-> NADP+ + L-Homoserine  (cytoplasm)
   Genes: Naga_100253g6 or Naga_100025g66 or Naga_100001g91

27. cystathionine gamma-lyase, EC 4.4.1.1
   L-Homoserine -> Ammonia + H+ + 2-Oxobutanoate  (cytoplasm)
   Genes: Naga_100059g29 or Naga_100004g140 or Naga_100002g102

28. glycerate 3-kinase, EC 2.7.1.31
   Adenosine 5-triphosphate + D-Glycerate -> H+ + Adenosine 5-diphosphate + D-Glycerate 3-phosphate  (cytoplasm)
   Genes: Naga_100119g11

29. creatinase, EC 3.5.3.3
   H2O + Creatine -> Urea + Sarcosine  (cytoplasm)
   Genes: Naga_101457g1

30. choline monooxygenase, EC 1.14.15.7
   2 H+ + Oxygen + Choline + 2 Reduced ferredoxin -> H2O + 2 Oxidized ferredoxin + Betaine aldehyde hydrate  (cytoplasm)
   Genes: Naga_100113g3

31. l-threonine aldolase, EC 4.1.2.5
   L-Threonine -> Glycine + Acetaldehyde  (cytoplasm)
   Genes: Naga_100023g55 or Naga_100009g106

32. Acetyl-CoA:glycine C-acetyltransferase, EC 2.3.1.29
   Glycine + Acetyl coenzyme A <-> H+ + CoA + L-2-Amino-3-oxobutanoic acid  (cytoplasm)
   Genes: Naga_100041g20 or Naga_100057g34 or Naga_100065g6

33. L-2-amino-3-oxobutanoate decarboxylation (spontaneous)
   H+ + L-2-Amino-3-oxobutanoic acid -> CO2 + Aminoacetone  (cytoplasm)

34. primary-amine oxidase, EC 1.4.3.21
   H2O + Oxygen + Aminoacetone -> Ammonia + Hydrogen peroxide + Methylglyoxal  (cytoplasm)
   Genes: Naga_100118g4 or Naga_101472g1

35. l-threonine aldolase, EC 4.1.2.5
   L-Threonine -> Glycine + Acetaldehyde  (mitochondrion)
   Genes: Naga_100023g55 or Naga_100009g106